Path2Models BMID000000140913: Isoquinoline alkaloid biosynthesis
Organism: Francisella tularensis subsp. tularensis TIGB03
2 reactions and 2 genes.
The model assigns no subsystems; reactions are grouped by the KEGG pathway of their KEGG reaction, so a group may be only a fragment of its pathway. Arrows are two-way because the pipeline did not curate directions.

reaction | equation | compartment | EC | gene rule | PMID
L-tyrosine:2-oxoglutarate aminotransferase | 2-oxoglutarate + L-tyrosine zwitterion <=> 3-(4-hydroxyphenyl)pyruvate + L-glutamate | intracellular | 2.6.1.1, 2.6.1.5, 2.6.1.57, 2.6.1.9 | FTU_0923 or FTU_1198 | -
L-Tyrosine:oxygen oxidoreductase (deaminating) | H(+) + H2O + dioxygen + L-tyrosine zwitterion <=> H(+) + NH4(+) + 3-(4-hydroxyphenyl)pyruvate + hydrogen peroxide | intracellular | 1.4.3.2 | FTU_0923 or FTU_1198 | -